AGORA2 Escherichia coli TW09109: Reactions with no subsystem
Organism: Escherichia coli TW09109
36 reactions and 14 genes.

reaction | equation | compartment | EC | gene rule | PMID
ATP synthase (four protons for one ATP), periplasmatic | ADP [cytosol] + 4 H+ [periplasm] + phosphate [cytosol] → ATP [cytosol] + H2O [cytosol] + 3 H+ [cytosol] | several | - | - | -
cytochrome oxidase bd (ubiquinol-8: 2 protons), periplasmatic | 2 H+ [cytosol] + 0.5 O2 [cytosol] + Ubiquinol-8 [cytosol] → H2O [cytosol] + 2 H+ [periplasm] + Ubiquinone-8 [cytosol] | several | - | - | -
formate dehydrogenase (quinone-8: 2 protons), periplasmatic | Formate [cytosol] + 3 H+ [cytosol] + Ubiquinone-8 [cytosol] → CO2 [cytosol] + 2 H+ [periplasm] + Ubiquinol-8 [cytosol] | several | - | - | -
FMNH2-dependent monooxygenase | Reduced FMN + Isethionic acid + O2 → FMN + glycolaldehyde + H2O + H+ + Sulfite | cytosol | 1.14.14.5 | ECTW09109_RS19055 | -
FMNH2-dependent monooxygenase (methanesulfonate) | Reduced FMN + methanesulfonate + O2 → formaldehyde + FMN + H2O + H+ + Sulfite | cytosol | 1.14.14.34, 1.14.14.5, 1.14.14. | ECTW09109_RS19055 | -
FMNH2-dependent monooxygenase (ethanesulfonate) | ethanesulfonate + Reduced FMN + O2 → Acetaldehyde + FMN + H2O + H+ + Sulfite | cytosol | - | ECTW09109_RS19055 | -
FMNH2-dependent monooxygenase (butanesulfonate) | butanesulfonate + Reduced FMN + O2 → Butanal + FMN + H2O + H+ + Sulfite | cytosol | 1.14.14.5 | ECTW09109_RS19055 | -
FMN-dependent monooxygenase (hexanesulfonate) | Reduced FMN + hexanesulfonate + O2 → FMN + H2O + H+ + hexanal + Sulfite | cytosol | - | ECTW09109_RS19055 | -
FMNH2-dependent monooxygenase (sulfoacetate) | Reduced FMN + O2 + sulfoacetate → FMN + glyoxylate + H2O + H+ + Sulfite | cytosol | - | ECTW09109_RS19055 | -
frdo | Reduced ferredoxin + NADP+ → Oxidized ferredoxin + H+ + NADPH | cytosol | 1.18.1.2 | ECTW09109_RS01160 | -
hydrogen:ferredoxin oxidoreductase | Reduced ferredoxin → Oxidized ferredoxin + Hydrogen | cytosol | 1.12.7.2 | - | -
hydrogenase (ubiquinone-8: 2 protons), periplasmatic | Hydrogen [cytosol] + 2 H+ [cytosol] + Ubiquinone-8 [cytosol] → 2 H+ [periplasm] + Ubiquinol-8 [cytosol] | several | - | - | -
Hydrogenase (menaquinone8: 2 protons), periplasmatic | Hydrogen [cytosol] + 2 H+ [cytosol] + Menaquinone 8 [cytosol] → 2 H+ [periplasm] + Menaquinol 8 [cytosol] | several | - | - | -
Cytochrome oxidase, proton pump (Menaquinol), periplasmatic | 4 H+ [cytosol] + Menaquinol 8 [cytosol] + 0.5 O2 [cytosol] → H2O [cytosol] + 4 H+ [periplasm] + Menaquinone 8 [cytosol] | several | - | - | -
NADH dehydrogenase (menaquinone-8 & 0 protons) | H+ + Menaquinone 8 + NADH → Menaquinol 8 + NAD+ | cytosol | 1.6.5.3 | ECTW09109_RS17785 | -
cytochrome oxidase bd (menaquinol-8: 2 protons), periplasmatic | 2 H+ [cytosol] + Menaquinol 8 [cytosol] + 0.5 O2 [cytosol] → H2O [cytosol] + 2 H+ [periplasm] + Menaquinone 8 [cytosol] | several | - | - | -
bio1 | 0.0079397 10-Formyltetrahydrofolate + 0.0079397 2-Demethylmenaquinone 8 + 0.0079397 5-Methyltetrahydrofolate + 0.0079397 acyl carrier protein + 0.0018061 Peptidoglycan polymer (n subunits) + 0.0079397 Adenosylcobalamin + 0.26756 L-alanine + 0.0079397 S-Adenosyl-L-methionine + 0.1934 L-arginine + 0.14833 L-asparagine + 0.14833 L-aspartate + 41.2914 ATP + 0.0079397 calcium(2+) + 0.0079397 Chloride + 0.0085871 cardiolipin (tetraoctadecanoyl, n-C18:0) + 0.0085871 cardiolipin (14-methyl-hexadecanoyl, anteiso-C17) + 0.0085871 cardiolipin (15-methyl-hexadecanoyl, iso-C17) + 0.0079397 CoA + 0.0079397 Co2+ + 0.025039 core oligosaccharide lipid A + 0.026124 CTP + 0.0079397 Cu2+ + 0.056954 L-cysteine + 0.013356 dATP + 0.013517 dCTP + 0.013517 dGTP + DNA replication + 0.013356 dTTP + 0.0079397 FAD + 0.0079397 Fe2+ + 0.0079397 Fe3+ + 0.261 L-glutamine + 0.261 L-glutamate + 0.40933 Glycine + 0.0079397 Reduced glutathione + 0.042403 GTP + 41.257 H+ + 0.081948 L-histidine + 0.27043 L-isoleucine + 0.0079397 potassium + 0.02504 KDO(2)-lipid IV(A) with laurate + 0.34746 L-leucine + 0.3237 L-lysine + 0.1135 L-methionine + 0.0079397 magnesium + 0.0079397 Mn2+ + 0.0079397 Menaquinone 8 + 0.0079397 NAD+ + 0.0079397 NADP+ + 0.0085871 phosphatidylethanolamine (dioctadecanoyl, n-C18:0) + 0.0085871 Phosphatidylethanolamine (14-methyl-hexadecanoyl, anteiso-C17) + 0.0085871 Phosphatidylethanolamine (15-methyl-hexadecanoyl, iso-C17) + 0.0085871 Phosphatidylglycerol (dioctadecanoyl, n-C18:0) + 0.0085871 Phosphatidylglycerol (14-methyl-hexadecanoyl, anteiso-C17) + 0.0085871 Phosphatidylglycerol (15-methyl-hexadecanoyl, iso-C17) + 0.17619 L-phenylalanine + 0.0079397 Protoheme + 0.16103 L-proline + Protein biosynthesis + 0.0079397 Putrescine + 0.0079397 Pyridoxal 5-phosphate + 0.0079397 Ubiquinone-8 + 0.0079397 Riboflavin + RNA transcription + 0.21675 L-serine + 0.0079397 Siroheme + 0.0079397 sulfate + 0.0079397 Spermidine + 0.0079397 5,6,7,8-Tetrahydrofolate + 0.0079397 Thiamine diphosphate + 0.18684 L-threonine + 0.054496 L-tryptophan + 0.11104 L-tyrosine + 0.0018061 Undecaprenyl diphosphate + 0.028225 UTP + 0.30772 L-valine + 0.0079397 Zinc → 0.0072242 Peptidoglycan polymer (n-1 subunits) + 41.257 ADP + 0.0079397 apoprotein + Produced biomass + 0.0079397 Cobinamide + 0.0079397 5,6-Dimethylbenzimidazole + 45.354 H2O + 41.2491 phosphate + 0.18489 Diphosphate | cytosol | - | - | -
Dimethyl sulfoxide reductase (Menaquinol 8) | Dimethyl sulfoxide + Menaquinol 8 → Dimethyl sulfide + H2O + Menaquinone 8 | cytosol | 1.8.5.3 | (ECTW09109_RS19245 or ECTW09109_RS08805) and (ECTW09109_RS19240 or ECTW09109_RS08810) and (ECTW09109_RS08800 or ECTW09109_RS19250) | -
Dimethyl sulfoxide reductase (Menaquinol), periplasmatic | Dimethyl sulfoxide [periplasm] + Menaquinol 8 [cytosol] → Dimethyl sulfide [periplasm] + H2O [periplasm] + Menaquinone 8 [cytosol] | several | - | - | -
Ammonia-forming cytochrome c nitrite reductase, periplasmic (Menaquinol), periplasmatic | 2 H+ [periplasm] + 3 Menaquinol 8 [cytosol] + Nitrite [periplasm] → 2 H2O [periplasm] + 3 Menaquinone 8 [cytosol] + Ammonium [periplasm] | several | - | - | -
Nitrate reductase (Menaquinol-8), periplasmatic | 2 H+ [cytosol] + Menaquinol 8 [cytosol] + Nitrate [cytosol] → H2O [cytosol] + 2 H+ [periplasm] + Menaquinone 8 [cytosol] + Nitrite [cytosol] | several | - | - | -
Cytochrome c nitrite reductase | 6 Ferricytochrome c + 2 H2O + Ammonium ⇌ 6 Ferrocytochrome C + 8 H+ + Nitrite | cytosol | 1.7.2.2 | ECTW09109_RS00690 | -
Respiratory nitrate reductase, periplasmic (Menaquinol), periplasmatic | Menaquinol 8 [cytosol] + Nitrate [periplasm] → H2O [periplasm] + Menaquinone 8 [cytosol] + Nitrite [periplasm] | several | - | - | -
Ammonia-forming cytochrome c nitrite reductase, periplasmic (Ubiquinol), periplasmatic | 2 H+ [periplasm] + Nitrite [periplasm] + 3 Ubiquinol-8 [cytosol] → 2 H2O [periplasm] + Ammonium [periplasm] + 3 Ubiquinone-8 [cytosol] | several | - | - | -
Trimethylamine N-oxide reductase (menaquinol 8) | H+ + Menaquinol 8 + Trimethylamine N-oxide → H2O + Menaquinone 8 + trimethylamine | cytosol | 1.6.6.9 | (ECTW09109_RS19245 or ECTW09109_RS08805) and (ECTW09109_RS19250 or ECTW09109_RS08800) and (ECTW09109_RS19240 or ECTW09109_RS08810) | -
Trimethylamine N-oxide reductase menaquinol 8 (extracellular) irreversible, periplasmatic | H+ [periplasm] + Menaquinol 8 [cytosol] + Trimethylamine N-oxide [periplasm] → H2O [periplasm] + Menaquinone 8 [cytosol] + trimethylamine [periplasm] | several | - | - | -
Trimethylamine N-oxide reductase demethylmenaquinol 8 (extracellular), periplasmatic | 2-Demethylmenaquinol 8 [cytosol] + H+ [periplasm] + Trimethylamine N-oxide [periplasm] ⇌ 2-Demethylmenaquinone 8 [cytosol] + H2O [periplasm] + trimethylamine [periplasm] | several | - | - | -
Hydrogenase (Demethylmenaquinone-8: 2 protons) | 2-Demethylmenaquinone 8 + Hydrogen → 2-Demethylmenaquinol 8 | cytosol | 1.12.99.6 | (ECTW09109_RS06345 or ECTW09109_RS18625) and (ECTW09109_RS18630 or ECTW09109_RS06330) | -
Dimethyl sulfoxide reductase (Demethylmenaquinol 8) | 2-Demethylmenaquinol 8 + Dimethyl sulfoxide → 2-Demethylmenaquinone 8 + Dimethyl sulfide + H2O | cytosol | 1.8.5.3 | (ECTW09109_RS19245 or ECTW09109_RS08805) and (ECTW09109_RS08800 or ECTW09109_RS19250) and (ECTW09109_RS19240 or ECTW09109_RS08810) | -
NADH dehydrogenase (demethylmenaquinone-8 & 0 protons) | 2-Demethylmenaquinone 8 + H+ + NADH → 2-Demethylmenaquinol 8 + NAD+ | cytosol | 1.6.5.3 | ECTW09109_RS17785 | -
Dimethyl sulfoxide reductase (2-demethylmenaquinone), periplasmatic | 2-Demethylmenaquinol 8 [cytosol] + Dimethyl sulfoxide [periplasm] → 2-Demethylmenaquinone 8 [cytosol] + Dimethyl sulfide [periplasm] + H2O [periplasm] | several | - | - | -
Trimethylamine N-oxide reductase (demethylmenaquinol 8) | 2-Demethylmenaquinol 8 + H+ + Trimethylamine N-oxide → 2-Demethylmenaquinone 8 + H2O + trimethylamine | cytosol | 1.6.6.9 | (ECTW09109_RS08805 or ECTW09109_RS19245) and (ECTW09109_RS08810 or ECTW09109_RS19240) and (ECTW09109_RS08800 or ECTW09109_RS19250) | -
NADH dehydrogenase (ubiquinone-8 ) | H+ + NADH + Ubiquinone-8 → NAD+ + Ubiquinol-8 | cytosol | 1.6.5.3 | ECTW09109_RS17785 | -
NADH dehydrogenase (ubiquinone-8 & 3.5 protons), periplasmatic | 4.5 H+ [cytosol] + NADH [cytosol] + Ubiquinone-8 [cytosol] → 3.5 H+ [periplasm] + NAD+ [cytosol] + Ubiquinol-8 [cytosol] | several | - | - | -
Nitrate reductase (Ubiquinol-8), periplasmatic | 2 H+ [cytosol] + Nitrate [cytosol] + Ubiquinol-8 [cytosol] → H2O [cytosol] + 2 H+ [periplasm] + Nitrite [cytosol] + Ubiquinone-8 [cytosol] | several | - | - | -
Respiratory nitrate reductase, periplasmic (Ubiquinol), periplasmatic | Nitrate [periplasm] + Ubiquinol-8 [cytosol] → H2O [periplasm] + Nitrite [periplasm] + Ubiquinone-8 [cytosol] | several | - | - | -